One subsystem of AGORA2 Acinetobacter baumannii UMB001, a genome-scale metabolic model of Acinetobacter baumannii UMB001, version 2.01: 9 reactions and 17 genes.

reaction | equation | compartment | EC | gene rule | PMID
Carbamoyl-Phosphate Synthase (Glutamine-Hydrolysing) | 2 ATP + L-glutamine + H2O + Bicarbonate -> 2 ADP + Carbamoyl phosphate + L-glutamate + 2 H+ + phosphate | cytosol | 6.3.5.5 | 933263.3.3153_1.peg or 933263.3.3154_4.peg | -
aspartate carbamoyltransferase | L-aspartate + Carbamoyl phosphate -> N-Carbamoyl-L-aspartate + H+ + phosphate | cytosol | 2.1.3.2 | 933263.3.965_5.peg | -
Dihydroorotase | (S)-dihydroorotate + H2O <-> N-Carbamoyl-L-aspartate + H+ | cytosol | 3.5.2.3 | 933263.3.1532_6.peg or 933263.3.966_6.peg | -
CTP Synthase (Glutamine) | ATP + L-glutamine + H2O + UTP -> ADP + CTP + L-glutamate + 2 H+ + phosphate | cytosol | 6.3.4.2 | 933263.3.3099_19.peg | -
dihydoorotic acid dehydrogenase (quinone8) | (S)-dihydroorotate + Ubiquinone-8 -> Orotate + Ubiquinol-8 | cytosol | 1.3.5.2 | 933263.3.848_12.peg | -
Orotidine-5-phosphate pyrophosphate phosphoribosyltransferase | Orotate + 5-Phospho-alpha-D-ribose 1-diphosphate -> Orotidine 5-phosphate + Diphosphate | cytosol | 2.4.2.10 | 933263.3.3482_13.peg | -
Orotidine-5-Phosphate Decarboxylase | H+ + Orotidine 5-phosphate -> CO2 + UMP | cytosol | 4.1.1.23 | 933263.3.2201_14.peg | -
dihydroorotic acid (menaquinone-8) | (S)-dihydroorotate + Menaquinone 8 -> Menaquinol 8 + Orotate | cytosol | 1.3.5.2 | 933263.3.848_12.peg | -
yUMP synthetase | alpha-D-Ribose 5-phosphate + uracil <-> H2O + Pseudouridine 5-phosphate | cytosol | 4.2.1.70 | (UMB001_RS0109765 and (UMB001_RS0100295 or UMB001_RS0101925)) or (unknown gene and UMB001_RS0116220 and UMB001_RS0102040 and (UMB001_RS0100210 or UMB001_RS0113760) and UMB001_RS0101615 and unknown gene) | -

Subsystem: Pyrimidine synthesis